Biotin metabolism in Yersinia pestis CO92
Subsystem of Path2Models BMID000000141394, a genome-scale metabolic model of Yersinia pestis CO92. It holds 16 reactions and 15 genes.
The model assigns no subsystems; reactions are grouped by the KEGG pathway of their KEGG reaction, so a group may be only a fragment of its pathway. Arrows are two-way because the pipeline did not curate directions.

1. Biotinyl-5'-AMP:apo-[carboxylase] ligase (AMP-forming) (MNXR48741_i), EC 6.3.4.10, 6.3.4.11, 6.3.4.15, 6.3.4.9
   H(+) + AMP + Holo-[carboxylase] <-> biotinyl-5'-AMP + Apo-[carboxylase]  (intracellular)
   Genes: birA [YPO3759]

2. biotin:CoA ligase (AMP-forming) (MNXR934_i), EC 6.2.1.11, 6.3.4.10, 6.3.4.11, 6.3.4.15, 6.3.4.9
   H(+) + ATP + biotin <-> diphosphate(3-) + biotinyl-5'-AMP  (intracellular)
   Genes: birA [YPO3759]

3. 7,8-Diaminononanoate:carbon-dioxide cyclo-ligase (MNXR1455_i), EC 6.3.3.3
   3 H(+) + dethiobiotin(1-) + ADP + phosphate <-> 7,8-diaminononanoate cation + CO(2) + ATP  (intracellular)
   Genes: bioD [YPO1154] or bioD [YPO2269]

4. 6-Carboxyhexanoyl-CoA:L-alanine C-carboxyhexanoyltransferase (decarboxylating) (MNXR733_i), EC 2.3.1.47
   H(+) + L-alanine zwitterion + pimeloyl-CoA(5-) <-> 8-amino-7-oxononanoic acid zwitterion + CoA + CO(2)  (intracellular)
   Genes: bioF [YPO1152]

5. S-Adenosyl-L-methionine:8-amino-7-oxononanoate aminotransferase (MNXR700_i), EC 2.6.1.62
   8-amino-7-oxononanoic acid zwitterion + S-adenosyl-L-methionine <-> 7,8-diaminononanoate cation + S-adenosyl-4-methylthio-2-oxobutanoate  (intracellular)
   Genes: bioA [YPO1150]

6. RXN-11484.c (MNXR61376_i), EC 2.3.1.47
   8-amino-7-oxononanoic acid zwitterion + CO(2) + holo-[acyl-carrier protein] <-> Pimelyl-[acyl-carrier protein] + L-alanine zwitterion  (intracellular)
   Genes: bioF [YPO1152]

7. pimelyl-[acyl-carrier protein] methyl ester hydrolase (MNXR9407_i), EC 3.1.1.85
   Pimelyl-[acyl-carrier protein] + methanol <-> Pimelyl-[acyl-carrier protein] methyl ester + H2O  (intracellular)
   Genes: bioH [YPO0129]

8. glutaryl-[acp]-methyl-ester:malonyl-[acyl-carrier protein] C-acyltransferase (decarboxylating) (MNXR61371_i), EC 2.3.1.179, 2.3.1.41
   CO(2) + holo-[acyl-carrier protein] + 3-Ketopimeloyl-[acp] methyl ester <-> carboxyacetyl-[acyl-carrier protein] + Glutaryl-[acp] methyl ester  (intracellular)
   Genes: YPO_RS08265 [YPO1455] or fabB [YPO2757] or fabF [YPO1601]

9. S-adenosyl-L-methionine:malonyl-CoA O-methyltransferase (MNXR61181_i), EC 2.1.1.197
   H(+) + S-adenosyl-L-homocysteine + Malonyl-[acp] methyl ester <-> S-adenosyl-L-methionine + carboxyacetyl-[acyl-carrier protein]  (intracellular)
   Genes: bioC [YPO1153]

10. dethiobiotin:sulfur sulfurtransferase (MNXR59220_i), EC 2.8.1.6
   2 H(+) + dethiobiotin(1-) + 2 S-adenosyl-L-methionine + 2 e(-) + a sulfur acceptor <-> biotin + 2 5'-deoxyadenosine + 2 L-methionine zwitterion  (intracellular)
   Genes: bioB [YPO1151]

11. Biotin sulfoxide reductase (MNXR26768_i), EC 1.-.-.-
   H2O + biotin + NADP(+) <-> H(+) + biotinate sulfoxide + NADPH  (intracellular)
   Genes: YPO_RS04915 [YPO0794]

12. malonyl-[acyl-carrier protein]-methyl-ester:malonyl-[acyl-carrier protein] C-acyltransferase (MNXR61367_i), EC 2.3.1.179, 2.3.1.41
   CO(2) + holo-[acyl-carrier protein] + 3-Ketoglutaryl-[acp] methyl ester <-> carboxyacetyl-[acyl-carrier protein] + Malonyl-[acp] methyl ester  (intracellular)
   Genes: YPO_RS08265 [YPO1455] or fabB [YPO2757] or fabF [YPO1601]

13. 3-hydroxyglutaryl-[acp]-methyl-ester:NADP+ oxidoreductase (MNXR61368_i), EC 1.1.1.100
   H(+) + NADPH + 3-Ketoglutaryl-[acp] methyl ester <-> NADP(+) + 3-Hydroxyglutaryl-[acp] methyl ester  (intracellular)
   Genes: YPO_RS08270 [YPO1456] or fabG [YPO1599]

14. 3-hydroxyglutaryl-[acp]-methyl-ester hydro-lyase (MNXR61369_i), EC 4.2.1.59
   H2O + Enoylglutaryl-[acp] methyl ester <-> 3-Hydroxyglutaryl-[acp] methyl ester  (intracellular)
   Genes: fabZ [YPO1055] or YPO_RS08260 [YPO1454]

15. 3-hydroxypimeloyl-[acp]-methyl-ester:NADP+ oxidoreductase (MNXR61372_i), EC 1.1.1.100
   H(+) + NADPH + 3-Ketopimeloyl-[acp] methyl ester <-> NADP(+) + 3-Hydroxypimeloyl-[acp] methyl ester  (intracellular)
   Genes: YPO_RS08270 [YPO1456] or fabG [YPO1599]

16. 3-hydroxypimeloyl-[acp]-methyl-ester hydro-lyase (MNXR61373_i), EC 4.2.1.59
   H2O + Enoylpimeloyl-[acp] methyl ester <-> 3-Hydroxypimeloyl-[acp] methyl ester  (intracellular)
   Genes: fabZ [YPO1055] or YPO_RS08260 [YPO1454]

Genes: birA, bioB, bioD, bioA, bioF, bioH, bioC, YPO_RS08270, fabG, fabZ, YPO_RS08260, YPO_RS08265, fabB, fabF, YPO_RS04915